A KEGG organism pathway
Organism: Lactuca sativa (garden lettuce) (Eukaryotes > Plants > Eudicots > Daisy family)
Derived from the reference map by orthology, which does not show that the pathway is active here.

Reaction sequence 1:
1) Pyruvate => (S)-2-Acetolactate. (S)-2-Acetolactate + CO2 <=> 2 Pyruvate (R00226, EC 2.2.1.6). Catalysed by acetolactate synthase I/II/III large subunit: 111895379; acetolactate synthase I/III small subunit: LOC111911117 (111911117), LOC111916356 (111916356).
2) (S)-2-Acetolactate <=> 3-Hydroxy-3-methyl-2-oxobutanoic acid (R05071, EC 1.1.1.86). Catalysed by ketol-acid reductoisomerase: 111884406.
3) 3-Hydroxy-3-methyl-2-oxobutanoic acid => (R)-2,3-Dihydroxy-3-methylbutanoate. (R)-2,3-Dihydroxy-3-methylbutanoate + NADP+ <=> 3-Hydroxy-3-methyl-2-oxobutanoic acid + NADPH + H+ (R04440, EC 1.1.1.86). Catalysed by ketol-acid reductoisomerase: 111884406.
- Alternative to steps 2-3: (S)-2-Acetolactate => (R)-2,3-Dihydroxy-3-methylbutanoate. (R)-2,3-Dihydroxy-3-methylbutanoate + NADP+ <=> (S)-2-Acetolactate + NADPH + H+ (R04439, EC 1.1.1.86). Catalysed by ketol-acid reductoisomerase: 111884406.
4) (R)-2,3-Dihydroxy-3-methylbutanoate => 3-Methyl-2-oxobutanoic acid. (R)-2,3-Dihydroxy-3-methylbutanoate <=> 3-Methyl-2-oxobutanoic acid + H2O (R04441, EC 4.2.1.9). Catalysed by dihydroxy-acid dehydratase: 111884331.
5) 3-Methyl-2-oxobutanoic acid <=> L-Valine. L-Valine + 2-Oxoglutarate <=> 3-Methyl-2-oxobutanoic acid + L-Glutamate (R01214, EC 2.6.1.42). Catalysed by branched-chain amino acid aminotransferase: 111894747, 111911663, 111913043.
6) New starting compound: 2-Oxobutanoate => (S)-2-Aceto-2-hydroxybutanoate. Pyruvate + 2-Oxobutanoate <=> (S)-2-Aceto-2-hydroxybutanoate + CO2 (R08648, EC 2.2.1.6). Catalysed by acetolactate synthase I/II/III large subunit: 111895379; acetolactate synthase I/III small subunit: LOC111911117, LOC111916356.
7) (S)-2-Aceto-2-hydroxybutanoate <=> (R)-3-Hydroxy-3-methyl-2-oxopentanoate (R05069, EC 1.1.1.86). Catalysed by ketol-acid reductoisomerase: 111884406.
8) (R)-3-Hydroxy-3-methyl-2-oxopentanoate => (R)-2,3-Dihydroxy-3-methylpentanoate. (R)-2,3-Dihydroxy-3-methylpentanoate + NADP+ <=> (R)-3-Hydroxy-3-methyl-2-oxopentanoate + NADPH + H+ (R05068, EC 1.1.1.86). Catalysed by ketol-acid reductoisomerase: 111884406.
9) (R)-2,3-Dihydroxy-3-methylpentanoate => (S)-3-Methyl-2-oxopentanoic acid. (R)-2,3-Dihydroxy-3-methylpentanoate <=> (S)-3-Methyl-2-oxopentanoic acid + H2O (R05070, EC 4.2.1.9). Catalysed by dihydroxy-acid dehydratase: 111884331.
10) (S)-3-Methyl-2-oxopentanoic acid <=> L-Isoleucine. L-Isoleucine + 2-Oxoglutarate <=> (S)-3-Methyl-2-oxopentanoic acid + L-Glutamate (R02199, EC 2.6.1.42). Catalysed by branched-chain amino acid aminotransferase: 111894747, 111911663, 111913043.

Reaction sequence 2:
1) Oxaloacetate + Acetyl-CoA => Citrate. Citrate + CoA <=> Acetyl-CoA + H2O + Oxaloacetate (R00351, EC 2.3.3.1). Catalysed by citrate synthase: ATCS (111878139), 111886807, 111902469.
2) Citrate => Isocitrate. Citrate <=> cis-Aconitate + H2O (R01325, EC 4.2.1.3). Catalysed by aconitate hydratase: LOC111902573 (111902573), LOC111912755 (111912755), LOC111919088 (111919088). Then: Isocitrate <=> cis-Aconitate + H2O (R01900, EC 4.2.1.3). Catalysed by aconitate hydratase: LOC111902573, LOC111912755, LOC111919088. Alternatively: Citrate <=> Isocitrate (R01324, EC 4.2.1.3). Catalysed by aconitate hydratase: LOC111902573, LOC111912755, LOC111919088.
3) Isocitrate => 2-Oxoglutarate. Isocitrate + NADP+ <=> Oxalosuccinate + NADPH + H+ (R01899, EC 1.1.1.42). Catalysed by isocitrate dehydrogenase: LOC111883074 (111883074), LOC111916042 (111916042), LOC111921843 (111921843). Then: Oxalosuccinate <=> 2-Oxoglutarate + CO2 (R00268, EC 1.1.1.42). Catalysed by isocitrate dehydrogenase: LOC111883074, LOC111916042, LOC111921843. Alternatively: Isocitrate + NADP+ <=> 2-Oxoglutarate + CO2 + NADPH + H+ (R00267, EC 1.1.1.42). Catalysed by isocitrate dehydrogenase: LOC111883074, LOC111916042, LOC111921843. Alternatively: Isocitrate + NAD+ <=> 2-Oxoglutarate + CO2 + NADH + H+ (R00709, EC 1.1.1.41). Catalysed by isocitrate dehydrogenase (NAD+): LOC111894097 (111894097), LOC111902550 (111902550), IDH1 (111904644), LOC111907110 (111907110), LOC111915213 (111915213).

Reaction sequence 3:
1) L-Glutamate => N-Acetyl-L-glutamate. Acetyl-CoA + L-Glutamate <=> CoA + N-Acetyl-L-glutamate (R00259, EC 2.3.1.1). Catalysed by glutamate N-acetyltransferase / amino-acid N-acetyltransferase: 111911725; amino-acid N-acetyltransferase: LOC111900216 (111900216), LOC111906426 (111906426).
2) N-Acetyl-L-glutamate => N-Acetyl-L-glutamate 5-phosphate. ATP + N-Acetyl-L-glutamate <=> ADP + N-Acetyl-L-glutamate 5-phosphate (R02649, EC 2.7.2.8). Catalysed by acetylglutamate kinase: NAGK (111921016).
3) N-Acetyl-L-glutamate 5-phosphate => N-Acetyl-L-glutamate 5-semialdehyde. N-Acetyl-L-glutamate 5-semialdehyde + Orthophosphate + NADP+ <=> N-Acetyl-L-glutamate 5-phosphate + NADPH + H+ (R03443, EC 1.2.1.38). Catalysed by N-acetyl-gamma-glutamyl-phosphate reductase: LOC111918213 (111918213).
4) N-Acetyl-L-glutamate 5-semialdehyde => N-Acetylornithine. N-Acetylornithine + 2-Oxoglutarate <=> N-Acetyl-L-glutamate 5-semialdehyde + L-Glutamate (R02283, EC 2.6.1.11). Catalysed by acetylornithine aminotransferase: 111889655, 111897386, WIN1 (111910551).
5) N-Acetylornithine => L-Ornithine. N-Acetylornithine + H2O <=> Acetate + L-Ornithine (R00669, EC 3.5.1.14, 3.5.1.16). Catalysed by acetylornithine deacetylase: 111907532; aminoacylase: LOC111896192 (111896192), LOC111896194 (111896194). Alternatively: N-Acetylornithine + L-Glutamate <=> L-Ornithine + N-Acetyl-L-glutamate (R02282, EC 2.3.1.35). Catalysed by glutamate N-acetyltransferase / amino-acid N-acetyltransferase: 111911725.

Reaction sequence 4:
1) 3-Methyl-2-oxobutanoic acid + Acetyl-CoA => alpha-Isopropylmalate. alpha-Isopropylmalate + CoA <=> Acetyl-CoA + 3-Methyl-2-oxobutanoic acid + H2O (R01213, EC 2.3.3.13). Catalysed by 2-isopropylmalate synthase: 111896915, 111896991.
2) alpha-Isopropylmalate => (2R,3S)-3-Isopropylmalate. alpha-Isopropylmalate <=> 2-Isopropylmaleate + H2O (R03968, EC 4.2.1.33). Catalysed by 3-isopropylmalate/(R)-2-methylmalate dehydratase large subunit: 111881727, 111885917; 3-isopropylmalate/(R)-2-methylmalate dehydratase small subunit: 111891613. Then: (2R,3S)-3-Isopropylmalate <=> 2-Isopropylmaleate + H2O (R04001, EC 4.2.1.33). Catalysed by 3-isopropylmalate/(R)-2-methylmalate dehydratase large subunit: 111881727, 111885917; 3-isopropylmalate/(R)-2-methylmalate dehydratase small subunit: 111891613.
3) (2R,3S)-3-Isopropylmalate => 4-Methyl-2-oxopentanoate. (2R,3S)-3-Isopropylmalate + NAD+ <=> (2S)-2-Isopropyl-3-oxosuccinate + NADH + H+ (R04426, EC 1.1.1.85). Catalysed by 3-isopropylmalate dehydrogenase: 111878209. Then: 4-Methyl-2-oxopentanoate + CO2 <=> (2S)-2-Isopropyl-3-oxosuccinate (R01652). Non-enzymatic.

Reaction sequence 5 (genes listed for only part of it):
1) Pyruvate => (R)-2-Methylmalate. Reaction R07399. No gene is listed for this step.
2) (R)-2-Methylmalate => 2-Methylmaleate. (R)-2-Methylmalate <=> 2-Methylmaleate + H2O (R03896, EC 4.2.1.35). Catalysed by 3-isopropylmalate/(R)-2-methylmalate dehydratase large subunit: 111881727, 111885917; 3-isopropylmalate/(R)-2-methylmalate dehydratase small subunit: 111891613.
3) 2-Methylmaleate => D-erythro-3-Methylmalate. 2-Methylmaleate + H2O <=> D-erythro-3-Methylmalate (R03898, EC 4.2.1.35). Catalysed by 3-isopropylmalate/(R)-2-methylmalate dehydratase large subunit: 111881727, 111885917; 3-isopropylmalate/(R)-2-methylmalate dehydratase small subunit: 111891613.
4) D-erythro-3-Methylmalate => 2-Oxobutanoate. 2-Oxobutanoate + CO2 + NADH + H+ <=> D-erythro-3-Methylmalate + NAD+ (R00994, EC 1.1.1.85). Catalysed by 3-isopropylmalate dehydrogenase: 111878209.

Further reactions:
- L-Aspartate => 4-Phospho-L-aspartate. ATP + L-Aspartate <=> ADP + 4-Phospho-L-aspartate (R00480, EC 2.7.2.4). Catalysed by aspartate kinase: LOC111888682 (111888682), LOC111917006 (111917006).
- 4-Phospho-L-aspartate => L-Aspartate 4-semialdehyde. L-Aspartate 4-semialdehyde + Orthophosphate + NADP+ <=> 4-Phospho-L-aspartate + NADPH + H+ (R02291, EC 1.2.1.11). Catalysed by aspartate-semialdehyde dehydrogenase: 111904375.
- 2-Oxoglutarate <=> L-Glutamate. L-Alanine + 2-Oxoglutarate <=> Pyruvate + L-Glutamate (R00258, EC 2.6.1.2). Catalysed by alanine transaminase: 111888347, 111906882, ALAAT2 (111910370); glutamate--glyoxylate aminotransferase: AOAT2 (111882299).
- Links 2-Oxoglutarate + L-Phenylalanine and L-Glutamate + Phenylpyruvate. L-Phenylalanine + 2-Oxoglutarate <=> Phenylpyruvate + L-Glutamate (R00694, EC 2.6.1.1). Catalysed by aspartate aminotransferase, chloroplastic: ASP5 (111895160); aspartate aminotransferase, cytoplasmic: ASP3 (111885869), 111918610; aspartate aminotransferase, mitochondrial: ASP1 (111914645).
- Links 2-Oxoglutarate + L-Tyrosine and L-Glutamate + 3-(4-Hydroxyphenyl)pyruvate. L-Tyrosine + 2-Oxoglutarate <=> 3-(4-Hydroxyphenyl)pyruvate + L-Glutamate (R00734, EC 2.6.1.1). Catalysed by aspartate aminotransferase, chloroplastic: ASP5; aspartate aminotransferase, cytoplasmic: ASP3, 111918610; aspartate aminotransferase, mitochondrial: ASP1.
- 2-Oxoglutarate => Succinyl-CoA. 2-Oxoglutarate + CoA + NAD+ <=> Succinyl-CoA + CO2 + NADH + H+ (R08549, EC 1.2.1.105). Catalysed by 2-oxoglutarate dehydrogenase E1 component: LOC111887375 (111887375), LOC111921714 (111921714); dihydrolipoyl dehydrogenase: LOC111882212 (111882212), LOC111890754 (111890754), LOC111890875 (111890875), LOC111909218 (111909218); 2-oxoglutarate dehydrogenase E2 component (dihydrolipoamide succinyltransferase): LOC111907862 (111907862), LOC111912761 (111912761).
- 2-Oxoadipate => Glutaryl-CoA. 2-Oxoadipate + CoA + NAD+ <=> Glutaryl-CoA + CO2 + NADH + H+ (R01933, EC 1.2.1.-). Catalysed by dihydrolipoyl dehydrogenase: LOC111882212, LOC111890754, LOC111890875, LOC111909218; 2-oxoglutarate dehydrogenase E2 component (dihydrolipoamide succinyltransferase): LOC111907862, LOC111912761.
- Pyruvate => Acetyl-CoA. Pyruvate + CoA + NAD+ <=> Acetyl-CoA + CO2 + NADH + H+ (R00209, EC 1.2.1.104). Catalysed by pyruvate dehydrogenase E1 component subunit alpha: 111888325, 111902033, 111902581; pyruvate dehydrogenase E1 component subunit beta: LOC111880649 (111880649), LOC111889866 (111889866), LOC111898300 (111898300), LOC111912324 (111912324), LOC111914722 (111914722); dihydrolipoyl dehydrogenase: LOC111882212, LOC111890754, LOC111890875, LOC111909218; pyruvate dehydrogenase E2 component (dihydrolipoyllysine-residue acetyltransferase): EMB3003 (111898179), LTA3 (111903007), 111910329, LTA2 (111916847).
- 3-Methyl-2-oxobutanoic acid => 2-Methylpropanoyl-CoA. 3-Methyl-2-oxobutanoic acid + CoA + NAD+ <=> 2-Methylpropanoyl-CoA + CO2 + NADH + H+ (R01210, EC 1.2.1.25). Catalysed by 2-oxoisovalerate dehydrogenase E1 component subunit alpha: LOC111879297 (111879297), LOC111904148 (111904148); 2-oxoisovalerate dehydrogenase E1 component subunit beta: 111898616; dihydrolipoyl dehydrogenase: LOC111882212, LOC111890754, LOC111890875, LOC111909218; 2-oxoisovalerate dehydrogenase E2 component (dihydrolipoyl transacylase): 111894399, BCE2 (111917252).
- 2-Oxobutanoate <=> (S)-2-Aminobutanoate. (S)-2-Aminobutanoate + 2-Oxoglutarate <=> 2-Oxobutanoate + L-Glutamate (R10991, EC 2.6.1.42). Catalysed by branched-chain amino acid aminotransferase: 111894747, 111911663, 111913043.
- 2-Oxobutanoate <=> (S)-2-Aminobutanoate. L-Alanine + 2-Oxobutanoate <=> Pyruvate + (S)-2-Aminobutanoate (R10992, EC 2.6.1.44). Catalysed by alanine-glyoxylate transaminase / (R)-3-amino-2-methylpropionate-pyruvate transaminase: LOC111896211 (111896211), LOC111918915 (111918915), LOC111920617 (111920617).
- (S)-3-Methyl-2-oxopentanoic acid => (S)-2-Methylbutanoyl-CoA. (S)-3-Methyl-2-oxopentanoic acid + CoA + NAD+ <=> (S)-2-Methylbutanoyl-CoA + CO2 + NADH + H+ (R03171, EC 1.2.1.25). Catalysed by 2-oxoisovalerate dehydrogenase E1 component subunit alpha: LOC111879297, LOC111904148; 2-oxoisovalerate dehydrogenase E1 component subunit beta: 111898616; dihydrolipoyl dehydrogenase: LOC111882212, LOC111890754, LOC111890875, LOC111909218; 2-oxoisovalerate dehydrogenase E2 component (dihydrolipoyl transacylase): 111894399, BCE2.
- Oxaloacetate <=> L-Aspartate. L-Aspartate + 2-Oxoglutarate <=> Oxaloacetate + L-Glutamate (R00355, EC 2.6.1.1). Catalysed by aspartate aminotransferase, chloroplastic: ASP5; aspartate aminotransferase, cytoplasmic: ASP3, 111918610; aspartate aminotransferase, mitochondrial: ASP1.
- alpha-Isopropylmalate => (2R,3S)-3-Isopropylmalate. (2R,3S)-3-Isopropylmalate <=> alpha-Isopropylmalate (R10170, EC 4.2.1.33). Catalysed by 3-isopropylmalate/(R)-2-methylmalate dehydratase large subunit: 111881727, 111885917; 3-isopropylmalate/(R)-2-methylmalate dehydratase small subunit: 111891613.
- (2R,3S)-3-Isopropylmalate => 4-Methyl-2-oxopentanoate. (2R,3S)-3-Isopropylmalate + NAD+ <=> 4-Methyl-2-oxopentanoate + CO2 + NADH + H+ (R10052, EC 1.1.1.85). Catalysed by 3-isopropylmalate dehydrogenase: 111878209.
- 4-Methyl-2-oxopentanoate <=> L-Leucine. L-Leucine + 2-Oxoglutarate <=> 4-Methyl-2-oxopentanoate + L-Glutamate (R01090, EC 2.6.1.42). Catalysed by branched-chain amino acid aminotransferase: 111894747, 111911663, 111913043.
- 4-Methyl-2-oxopentanoate => 3-Methylbutanoyl-CoA. 4-Methyl-2-oxopentanoate + CoA + NAD+ <=> 3-Methylbutanoyl-CoA + CO2 + NADH + H+ (R01651, EC 1.2.1.25). Catalysed by 2-oxoisovalerate dehydrogenase E1 component subunit alpha: LOC111879297, LOC111904148; 2-oxoisovalerate dehydrogenase E1 component subunit beta: 111898616; dihydrolipoyl dehydrogenase: LOC111882212, LOC111890754, LOC111890875, LOC111909218; 2-oxoisovalerate dehydrogenase E2 component (dihydrolipoyl transacylase): 111894399, BCE2.
- L-Alanine <=> Pyruvate. L-Alanine + Glyoxylate <=> Pyruvate + Glycine (R00369, EC 2.6.1.44). Catalysed by alanine-glyoxylate transaminase / (R)-3-amino-2-methylpropionate-pyruvate transaminase: LOC111896211, LOC111918915, LOC111920617; alanine-glyoxylate transaminase / serine-glyoxylate transaminase / serine-pyruvate transaminase: AGT (111881126); glutamate--glyoxylate aminotransferase: AOAT2.
- Indolylmethylthiohydroximate => Indolylmethyl-desulfoglucosinolate. Indolylmethylthiohydroximate + UDP-glucose <=> Indolylmethyl-desulfoglucosinolate + UDP (R08164, EC 2.4.1.195). Catalysed by N-hydroxythioamide S-beta-glucosyltransferase: LOC111888383 (111888383).
- 2-(2'-Methylthio)ethylmalic acid <=> 3-(2'-Methylthio)ethylmalic acid (R08620, EC 4.2.1.170). Catalysed by 3-isopropylmalate/(R)-2-methylmalate dehydratase large subunit: 111881727, 111885917.
- Links 2-Oxo-5-methylthiopentanoic acid and Homomethionine. 2-Oxo-5-methylthiopentanoic acid + L-Amino acid <=> Homomethionine + 2-Oxo acid (R08622, EC 2.6.1.-). Catalysed by branched-chain amino acid aminotransferase: 111894747, 111911663, 111913043.
- 4-Methylthiobutylthiohydroximate => 3-Methylthiopropyl-desulfoglucosinolate. 4-Methylthiobutylthiohydroximate + UDP-glucose <=> 3-Methylthiopropyl-desulfoglucosinolate + UDP (R08668, EC 2.4.1.195). Catalysed by N-hydroxythioamide S-beta-glucosyltransferase: LOC111888383.
- 2-(3'-Methylthio)propylmalic acid <=> 3-(3'-Methylthio)propylmalic acid (R08624, EC 4.2.1.170). Catalysed by 3-isopropylmalate/(R)-2-methylmalate dehydratase large subunit: 111881727, 111885917.
- Links 2-Oxo-6-methylthiohexanoic acid and Dihomomethionine. 2-Oxo-6-methylthiohexanoic acid + L-Amino acid <=> Dihomomethionine + 2-Oxo acid (R08626, EC 2.6.1.-). Catalysed by branched-chain amino acid aminotransferase: 111894747, 111911663, 111913043.
- 2-(4'-Methylthio)butylmalic acid <=> 3-(4'-Methylthio)butylmalic acid (R08628, EC 4.2.1.170). Catalysed by 3-isopropylmalate/(R)-2-methylmalate dehydratase large subunit: 111881727, 111885917.
- 2-(5'-Methylthio)pentylmalic acid <=> 3-(5'-Methylthio)pentylmalic acid (R08634, EC 4.2.1.170). Catalysed by 3-isopropylmalate/(R)-2-methylmalate dehydratase large subunit: 111881727, 111885917.
- 2-(6'-Methylthio)hexylmalic acid <=> 3-(6'-Methylthio)hexylmalic acid (R08641, EC 4.2.1.170). Catalysed by 3-isopropylmalate/(R)-2-methylmalate dehydratase large subunit: 111881727, 111885917.
- 2-(7'-Methylthio)heptylmalic acid <=> 3-(7'-Methylthio)heptylmalic acid (R08645, EC 4.2.1.170). Catalysed by 3-isopropylmalate/(R)-2-methylmalate dehydratase large subunit: 111881727, 111885917.
- Phenylacetothiohydroximate => Benzyl-desulfoglucosinolate. UDP-glucose + Phenylacetothiohydroximate <=> UDP + Desulfoglucotropeolin (R03213, EC 2.4.1.195). Catalysed by N-hydroxythioamide S-beta-glucosyltransferase: LOC111888383.

Name of this pathway: 2-Oxocarboxylic acid metabolism - Lactuca sativa (garden lettuce)
KEGG pathway lsv01210
Class: Pathway map

2-Oxocarboxylic acids, also called 2-oxo acids and alpha-keto acids, are the most elementary set of metabolites that includes pyruvate (2-oxopropanoate), 2-oxobutanoate, oxaloacetate (2-oxosuccinate) and 2-oxoglutarate. This diagram illustrates the architecture of chain extension and modification reaction modules for 2-oxocarboxylic acids. The chain extension module RM001 is a tricarboxylic pathway where acetyl-CoA derived carbon is used to extend the chain length by one. The chain modification modules RM002 (including RM032) and RM033, together with a reductive amination step (RC00006 or RC00036), generate basic and branched-chain amino acids, respectively. The modification module RM030 is used in the biosynthesis of glucosinolates, a class of plant secondary metabolites, for conversion to oxime followed by addition of thio-glucose moiety. Furthermore, the chain extension from 2-oxoadipate to 2-oxosuberate is followed by coenzyme B biosynthesis in methonogenic archaea.

Modules complete in this genome:
- Valine/isoleucine biosynthesis, pyruvate => valine / 2-oxobutanoate => isoleucine (M00019)
- Ornithine biosynthesis, glutamate => ornithine (M00028)
- Citrate cycle, first carbon oxidation, oxaloacetate => 2-oxoglutarate (M00010)
- Citrate cycle, second carbon oxidation, 2-oxoglutarate => oxaloacetate (M00011)
- Leucine biosynthesis, 2-oxoisovalerate => 2-oxoisocaproate (M00432)
- Pyruvate oxidation, pyruvate => acetyl-CoA (M00307)

Related pathways:
- Citrate cycle (TCA cycle); Arginine biosynthesis; Alanine, aspartate and glutamate metabolism; Glycine, serine and threonine metabolism; Cysteine and methionine metabolism; Valine, leucine and isoleucine biosynthesis; Lysine biosynthesis; Lysine degradation; Pyruvate metabolism; Propanoate metabolism; Glucosinolate biosynthesis
